# De Novo Triacylglycerol Biosynthesis TG(a-25:0/i-15:0/i-17:0) (SMP0107194, PW108235)

Organism: Rattus norvegicus
Category: Metabolic

## Summary
A triglyceride (TG, triacylglycerol, TAG, or triacylglyceride) is an ester derived from glycerol and three fatty acids. Triglycerides are the main constituents of body fat in humans and other animals, as well as vegetable fat. They are also present in the blood to enable the bidirectional transference of adipose fat and blood glucose from the liver, and are a major component of human skin oils (Wikipedia). De novo biosynthesis of triglycerides is also known as the phosphatidic acid pathway, and it is mainly associated with the liver and adipose tissue. All membrane-localized enzymes are coloured dark green in the image. First, dihydroxyacetone phosphate (or glycerone phosphate) from glycolysis is used by the cytosolic enzyme glycerol-3-phosphate dehydrogenase [NAD(+)] to synthesize sn-glycerol 3-phosphate. Second, the mitochondrial outer membrane enzyme glycerol-3-phosphate acyltransferase esterifies an acyl-group to the sn-1 position of sn-glycerol 3-phosphate to form 1-acyl-sn-glycerol 3-phosphate (lysophosphatidic acid or LPA). The next three steps are localized to the endoplasmic reticulum membrane. The enzyme 1-acyl-sn-glycerol-3-phosphate acyltransferase converts LPA into phosphatidic acid (1,2-diacyl-sn-glycerol 3-phosphate) by esterifying an acyl-group to the sn-2 position of the glycerol backbone. Next, magnesium-dependent phosphatidate phosphatase catalyzes the conversion of phosphatidic acid into diacylglycerol. Last, the enzyme diacylglycerol O-acyltransferase synthesizes triacylglycerol from diacylglycerol and a fatty acyl-CoA.

## Reactions and transport
1. NADH + Dihydroxyacetone phosphate + Hydrogen Ion => NAD + Glycerol 3-phosphate; enzyme: Glycerol-3-phosphate dehydrogenase [NAD(+)], cytoplasmic (Gpd1l)
2. Anteisopentacosanoyl-CoA + Glycerol 3-phosphate => Coenzyme A + LPA(a-25:0/0:0); enzyme: Glycerol-3-phosphate acyltransferase 2, mitochondrial (Gpat2)
3. Transport: LPA(a-25:0/0:0) [Mitochondrial Outer Membrane] => LPA(a-25:0/0:0) [Endoplasmic Reticulum Membrane]
4. LPA(a-25:0/0:0) + Isopentadecanoyl-CoA => Coenzyme A + PA(a-25:0/i-15:0); enzyme: 1-acylglycerol-3-phosphate O-acyltransferase 1
5. Water + PA(a-25:0/i-15:0) => DG(a-25:0/i-15:0/0:0) + Phosphate; enzyme: Lipin 2
6. Isoheptadecanoyl-CoA + DG(a-25:0/i-15:0/0:0) => TG(a-25:0/i-15:0/i-17:0) + Coenzyme A; enzyme: Diacylglycerol O-acyltransferase (Dgat1)

## Linked pathways
Glycolysis via Dihydroxyacetone phosphate

## Proteins
Glycerol-3-phosphate dehydrogenase [NAD(+)] (Gpd1l, D3ZAP9); Glycerol-3-phosphate acyltransferase 2, mitochondrial (Gpat2, D3ZI76); 1-acylglycerol-3-phosphate O-acyltransferase 1; Lipin 2; Diacylglycerol O-acyltransferase 1 (Dgat1, Q9ERM3)

## Metabolites
Anteisopentacosanoyl-CoA; Coenzyme A; DG(a-25:0/i-15:0/0:0); Dihydroxyacetone phosphate; Glycerol 3-phosphate; Hydrogen Ion; Isoheptadecanoyl-CoA; Isopentadecanoyl-CoA; LPA(a-25:0/0:0); NAD; NADH; PA(a-25:0/i-15:0); Phosphate; TG(a-25:0/i-15:0/i-17:0); Water